A KEGG organism pathway
Organism: Thermococcus sibiricus (Prokaryotes > Archaea > Methanobacteriota > Thermococcus)
Derived from the reference map by orthology, which does not show that the pathway is active here.

Reactions
* Acetoacetyl-[acp] => (3R)-3-Hydroxybutanoyl-[acyl-carrier protein]. (3R)-3-Hydroxybutanoyl-[acyl-carrier protein] + NADP+ <=> Acetoacetyl-[acp] + NADPH + H+ (R04533, EC 1.1.1.100). Catalysed by 3-oxoacyl-[acyl-carrier protein] reductase: TSIB_0703, TSIB_1998.
* 3-Oxohexanoyl-[acp] => (3R)-3-Hydroxyhexanoyl-[acyl-carrier protein]. (3R)-3-Hydroxyhexanoyl-[acyl-carrier protein] + NADP+ <=> 3-Oxohexanoyl-[acp] + NADPH + H+ (R04953, EC 1.1.1.100). Catalysed by 3-oxoacyl-[acyl-carrier protein] reductase: TSIB_0703, TSIB_1998.
* 3-Oxooctanoyl-[acp] => (3R)-3-Hydroxyoctanoyl-[acyl-carrier protein]. (3R)-3-Hydroxyoctanoyl-[acyl-carrier protein] + NADP+ <=> 3-Oxooctanoyl-[acp] + NADPH + H+ (R04536, EC 1.1.1.100). Catalysed by 3-oxoacyl-[acyl-carrier protein] reductase: TSIB_0703, TSIB_1998.
* 3-Oxodecanoyl-[acp] => (3R)-3-Hydroxydecanoyl-[acyl-carrier protein]. (3R)-3-Hydroxydecanoyl-[acyl-carrier protein] + NADP+ <=> 3-Oxodecanoyl-[acp] + NADPH (R04534, EC 1.1.1.100). Catalysed by 3-oxoacyl-[acyl-carrier protein] reductase: TSIB_0703, TSIB_1998.
* 3-Oxododecanoyl-[acp] => (3R)-3-Hydroxydodecanoyl-[acyl-carrier protein]. (3R)-3-Hydroxydodecanoyl-[acyl-carrier protein] + NADP+ <=> 3-Oxododecanoyl-[acp] + NADPH + H+ (R04964, EC 1.1.1.100). Catalysed by 3-oxoacyl-[acyl-carrier protein] reductase: TSIB_0703, TSIB_1998.
* 3-Oxotetradecanoyl-[acp] => (3R)-3-Hydroxytetradecanoyl-[acyl-carrier protein]. (3R)-3-Hydroxytetradecanoyl-[acyl-carrier protein] + NADP+ <=> 3-Oxotetradecanoyl-[acp] + NADPH + H+ (R04566, EC 1.1.1.100). Catalysed by 3-oxoacyl-[acyl-carrier protein] reductase: TSIB_0703, TSIB_1998.
* 3-Oxohexadecanoyl-[acp] => (3R)-3-Hydroxypalmitoyl-[acyl-carrier protein]. (3R)-3-Hydroxypalmitoyl-[acyl-carrier protein] + NADP+ <=> 3-Oxohexadecanoyl-[acp] + NADPH + H+ (R04543, EC 1.1.1.100). Catalysed by 3-oxoacyl-[acyl-carrier protein] reductase: TSIB_0703, TSIB_1998.
* 3-Oxohexanoyl-CoA <=> Butanoyl-CoA + Acetyl-CoA. Acetyl-CoA + Butanoyl-CoA <=> CoA + 3-Oxohexanoyl-CoA (R01177, EC 2.3.1.9). Catalysed by acetyl-CoA C-acetyltransferase: TSIB_0800.
* Acetoacetyl-CoA <=> Acetyl-CoA. 2 Acetyl-CoA <=> CoA + Acetoacetyl-CoA (R00238, EC 2.3.1.9). Catalysed by acetyl-CoA C-acetyltransferase: TSIB_0800.
* 3-Oxostearoyl-[acp] => (3R)-3-Hydroxyoctadecanoyl-[acyl-carrier protein]. 3-Oxostearoyl-[acp] + NADPH + H+ <=> (3R)-3-Hydroxyoctadecanoyl-[acyl-carrier protein] + NADP+ (R07763, EC 1.1.1.100). Catalysed by 3-oxoacyl-[acyl-carrier protein] reductase: TSIB_0703, TSIB_1998.

The pathway described above: Fatty acid metabolism - Thermococcus sibiricus
KEGG pathway tsi01212
Class: Pathway map
